Results_151006_Anaerobic_0.25_iMM904_NADcorrected_1127_FTHFLm (tlawrence3/Tasmanian-Devil): Glycine, serine and threonine metabolism
Organism: Saccharomyces cerevisiae S288C
3 reactions and 5 genes.
The model file names no subsystems; reactions are grouped by the subsystem or pathway that their identifiers have in BiGG, VMH, KEGG or MetaCyc, so a group may be only a fragment of its pathway.

reaction | equation | compartment | EC | gene rule | PMID
Glycine hydroxymethyltransferase  reversible  mitochondrial | L_Serine + 5 6 7 8 Tetrahydrofolate <-> Glycine + H2O + 5 10 Methylenetetrahydrofolate | mitochondrion | 2.1.2.1 | SHM1 | -
Glycine cleavage complex  lipoamide   mitochondrial | Glycine + H + Lipoamide <-> S_aminomethyldihydrolipoamide + CO2 | mitochondrion | 1.4.4.2 | GCV1 and GCV2 and GCV3 and LPD1 | -
Glycine cleavage system  lipoamide  irreversible  mitochondrial | S_aminomethyldihydrolipoamide + 5 6 7 8 Tetrahydrofolate -> Dihydrolipoamide + 5 10 Methylenetetrahydrofolate + Ammonium | mitochondrion | 2.1.2.10 | GCV1 and GCV2 and GCV3 and LPD1 | -

Genes: GCV1, GCV2, GCV3, LPD1, SHM1